# Alanine, aspartate and glutamate metabolism - Leptolyngbya sp. PCC 7376
KEGG pathway lep00250
Organism: Leptolyngbya sp. PCC 7376 (Prokaryotes > Bacteria > Cyanobacteriota > Picosynechococcus)
Derived from the reference map by orthology, which does not show that the pathway is active here.
Class: Metabolism > Amino acid metabolism

Reactions
- Succinate semialdehyde => Succinate. Succinate semialdehyde + NAD+ + H2O <=> Succinate + NADH + H+ (R00713, EC 1.2.1.16). Catalysed by succinate-semialdehyde dehydrogenase / glutarate-semialdehyde dehydrogenase: Lepto7376_1775.
- Succinate semialdehyde => Succinate. Succinate semialdehyde + NADP+ + H2O <=> Succinate + NADPH + H+ (R00714, EC 1.2.1.16, 1.2.1.79). Catalysed by succinate-semialdehyde dehydrogenase / glutarate-semialdehyde dehydrogenase: Lepto7376_1775.
- L-Glutamate <=> Ammonia + 2-Oxoglutarate. L-Glutamate + NADP+ + H2O <=> 2-Oxoglutarate + Ammonia + NADPH + H+ (R00248, EC 1.4.1.4). Catalysed by glutamate dehydrogenase (NADP+): Lepto7376_1291.
- L-Glutamate => L-Glutamine. ATP + L-Glutamate + Ammonia <=> ADP + Orthophosphate + L-Glutamine (R00253, EC 6.3.1.2). Catalysed by glutamine synthetase: Lepto7376_0545.
- L-Glutamine => Ammonia + L-Glutamate. L-Glutamine + H2O <=> L-Glutamate + Ammonia (R00256, EC 3.5.1.2, 6.3.5.5). Catalysed by carbamoyl-phosphate synthase large subunit: Lepto7376_4186; carbamoyl-phosphate synthase small subunit: Lepto7376_4570; phosphoribosylformylglycinamidine synthase subunit PurQ / glutaminase: Lepto7376_0862.
- L-Glutamine => Carbamoyl phosphate. 2 ATP + L-Glutamine + HCO3- + H2O <=> 2 ADP + Orthophosphate + L-Glutamate + Carbamoyl phosphate (R00575, EC 6.3.5.5). Catalysed by carbamoyl-phosphate synthase large subunit: Lepto7376_4186; carbamoyl-phosphate synthase small subunit: Lepto7376_4570.
- L-Glutamine => D-Glucosamine 6-phosphate. L-Glutamine + D-Fructose 6-phosphate <=> L-Glutamate + D-Glucosamine 6-phosphate (R00768, EC 2.6.1.16). Catalysed by glutamine---fructose-6-phosphate transaminase (isomerizing): Lepto7376_2232.
- L-Glutamine => 5-Phosphoribosylamine. 5-Phosphoribosylamine + Diphosphate + L-Glutamate <=> L-Glutamine + 5-Phospho-alpha-D-ribose 1-diphosphate + H2O (R01072, EC 2.4.2.14). Catalysed by amidophosphoribosyltransferase: Lepto7376_2557.
- (S)-1-Pyrroline-5-carboxylate <=> L-Glutamate. (S)-1-Pyrroline-5-carboxylate + NAD+ + 2 H2O <=> L-Glutamate + NADH + H+ (R00707, EC 1.2.1.88). Catalysed by RHH-type transcriptional regulator, proline utilization regulon repressor / proline dehydrogenase / delta 1-pyrroline-5-carboxylate dehydrogenase: Lepto7376_1402.
- (S)-1-Pyrroline-5-carboxylate <=> L-Glutamate. (S)-1-Pyrroline-5-carboxylate + NADP+ + 2 H2O <=> L-Glutamate + NADPH + H+ (R00708, EC 1.2.1.88). Catalysed by RHH-type transcriptional regulator, proline utilization regulon repressor / proline dehydrogenase / delta 1-pyrroline-5-carboxylate dehydrogenase: Lepto7376_1402.
- Pyruvate => L-Alanine. L-Alanine + NAD+ + H2O <=> Pyruvate + Ammonia + NADH + H+ (R00396, EC 1.4.1.1). Catalysed by alanine dehydrogenase: Lepto7376_3115.
- L-Alanine => Pyruvate. L-Alanine + Glyoxylate <=> Pyruvate + Glycine (R00369, EC 2.6.1.44). Catalysed by alanine-glyoxylate transaminase / serine-glyoxylate transaminase / serine-pyruvate transaminase: Lepto7376_1947.
- L-Aspartate <=> Oxaloacetate. L-Aspartate + 2-Oxoglutarate <=> Oxaloacetate + L-Glutamate (R00355, EC 2.6.1.1). Catalysed by aspartate aminotransferase: Lepto7376_4294.
- L-Aspartate => Oxaloacetate. L-Aspartate + H2O + Oxygen <=> Oxaloacetate + Ammonia + Hydrogen peroxide (R00357, EC 1.4.3.16). Catalysed by L-aspartate oxidase: Lepto7376_4275.
- L-Asparagine => L-Aspartate. L-Asparagine + H2O <=> L-Aspartate + Ammonia (R00485, EC 3.5.1.1). Catalysed by L-asparaginase / beta-aspartyl-peptidase: Lepto7376_0296.
- L-Aspartate => Fumarate. L-Aspartate <=> Fumarate + Ammonia (R00490, EC 4.3.1.1). Catalysed by aspartate ammonia-lyase: Lepto7376_2452.
- L-Aspartate => N6-(1,2-Dicarboxyethyl)-AMP. GTP + IMP + L-Aspartate <=> GDP + Orthophosphate + N6-(1,2-Dicarboxyethyl)-AMP (R01135, EC 6.3.4.4). Catalysed by adenylosuccinate synthase: Lepto7376_4175.
- N6-(1,2-Dicarboxyethyl)-AMP => Fumarate. N6-(1,2-Dicarboxyethyl)-AMP <=> Fumarate + AMP (R01083, EC 4.3.2.2). Catalysed by adenylosuccinate lyase: Lepto7376_2536.
- L-Aspartate => N-Carbamoyl-L-aspartate. Carbamoyl phosphate + L-Aspartate <=> Orthophosphate + N-Carbamoyl-L-aspartate (R01397, EC 2.1.3.2). Catalysed by aspartate carbamoyltransferase catalytic subunit: Lepto7376_4173.
- L-Aspartate => N-(L-Arginino)succinate. ATP + L-Citrulline + L-Aspartate <=> AMP + Diphosphate + N-(L-Arginino)succinate (R01954, EC 6.3.4.5). Catalysed by argininosuccinate synthase: Lepto7376_1301.
- N-(L-Arginino)succinate => Fumarate. N-(L-Arginino)succinate <=> Fumarate + L-Arginine (R01086, EC 4.3.2.1). Catalysed by argininosuccinate lyase: Lepto7376_4190.
